lipid IVA biosynthesis (P. putida) in an organism or community that the file does not name
Subsystem of BL7 (wtscott31/megasphaera-mjr8396c-gem), a genome-scale metabolic model of an organism or community that the file does not name. It holds 3 reactions and 3 genes.

1. UDP-3-O-[(3R)-3-hydroxymyristoyl]-N-acetylglucosamine amidohydrolase, EC 3.5.1.108
   H2O + UDP-3-O-(beta-hydroxymyristoyl)-N-acetylglucosamine <-> Acetate + UDP-3-O-(beta-hydroxymyristoyl)-D-glucosamine  (cytosol)
   Genes: APHX01000032_1_41

2. UDP-2,3-bis(3-hydroxytetradecanoyl)glucosamine:2,3-bis-(3-hydroxytetradecanoyl)-alpha-D-glucosaminyl-1-phosphate 2,3-bis(3-hydroxytetradecanoyl)-glucosaminyltransferase, EC 2.4.1.182
   UDP-2,3-bis(3-hydroxytetradecanoyl)glucosamine + Lipid X <-> UDP + Lipid A disaccharide  (cytosol)
   Genes: APHX01000032_1_37

3. ATP:2,3,2',3'-tetrakis(3-hydroxytetradecanoyl)-D-glucosaminyl-beta-D-1,6-glucosaminyl-alpha-phosphate 4-O'-phosphotransferase, EC 2.7.1.130
   ATP + Lipid A disaccharide -> H+ + ADP + Lipid IV(A)  (cytosol)
   Genes: APHX01000032_1_34